Reactions with no subsystem in Saccharomyces cerevisiae S288C (part 21 of 128)
Subsystem of modelSCE_Inulinase (edkerk/pcSecYeastSpecies), a genome-scale metabolic model of Saccharomyces cerevisiae S288C. It holds 21267 reactions and 874 genes.

- H2O + 1-phosphatidyl-1D-myo-inositol 3-phosphate (1-18:1, 2-18:1) → 1-phosphatidyl-1D-myo-inositol (1-18:1, 2-18:1) + phosphate in the cell envelope. PI 3-P phosphatase (1-18:1, 2-18:1), cell envelope, encoded by INP52 [YNL106C].
- ATP + 1-phosphatidyl-1D-myo-inositol (1-18:1, 2-18:1) → H+ + ADP + 1-phosphatidyl-1D-myo-inositol 4-phosphate (1-18:1, 2-18:1) in the cell envelope. phosphatidylinositol 4-kinase (1-18:1, 2-18:1), cell envelope, encoded by LSB6 [YJL100W].
- ATP + 1-phosphatidyl-1D-myo-inositol 4-phosphate (1-18:1, 2-18:1) → H+ + ADP + 1-phosphatidyl-1D-myo-inositol 4,5-bisphosphate (1-18:1, 2-18:1) in the cell envelope. PI 4-P 5-kinase (1-18:1, 2-18:1), cell envelope, encoded by MSS4 [YDR208W].
- 1-phosphatidyl-1D-myo-inositol 4,5-bisphosphate (1-18:1, 2-18:1) + H2O → 1-phosphatidyl-1D-myo-inositol 4-phosphate (1-18:1, 2-18:1) + phosphate in the cell envelope. PI 4,5-P2 phosphatase (1-18:1, 2-18:1), cell envelope, encoded by INP51 [YIL002C].
- 1-phosphatidyl-1D-myo-inositol 4-phosphate (1-18:1, 2-18:1) + H2O → 1-phosphatidyl-1D-myo-inositol (1-18:1, 2-18:1) + phosphate in the cell envelope. PI 4-P phosphatase (1-18:1, 2-18:1), cell envelope, encoded by INP52 [YNL106C].
- ATP + 1-phosphatidyl-1D-myo-inositol (1-18:1, 2-18:1) → H+ + ADP + 1-phosphatidyl-1D-myo-inositol 4-phosphate (1-18:1, 2-18:1) in the cell envelope. phosphatidylinositol 4-kinase (1-18:1, 2-18:1), cell envelope, encoded by STT4 [YLR305C].
- 1-phosphatidyl-1D-myo-inositol 4-phosphate (1-18:1, 2-18:1) + H2O → 1-phosphatidyl-1D-myo-inositol (1-18:1, 2-18:1) + phosphate in the cell envelope. PI 4-P phosphatase (1-18:1, 2-18:1), cell envelope, encoded by INP53 [YOR109W].
- 1-phosphatidyl-1D-myo-inositol (1-18:1, 2-18:1) + H2O → H+ + oleate + 1-acylglycerophosphoinositol (18:1) in the cell envelope. PI phospholipase B (1-18:1, 2-18:1), cell envelope, encoded by PLB3 [YOL011W].
- 1-phosphatidyl-1D-myo-inositol 4,5-bisphosphate (1-18:1, 2-18:1) + H2O → 1-phosphatidyl-1D-myo-inositol 4-phosphate (1-18:1, 2-18:1) + phosphate in the cell envelope. PI 4,5-P2 phosphatase (1-18:1, 2-18:1), cell envelope, encoded by INP52 [YNL106C].
- 1-phosphatidyl-1D-myo-inositol 4,5-bisphosphate (1-18:1, 2-18:1) + H2O → 1-phosphatidyl-1D-myo-inositol 4-phosphate (1-18:1, 2-18:1) + phosphate in the cell envelope. PI 4,5-P2 phosphatase (1-18:1, 2-18:1), cell envelope, encoded by INP53 [YOR109W].
- H2O + 1-phosphatidyl-1D-myo-inositol 3-phosphate (1-18:1, 2-18:1) → 1-phosphatidyl-1D-myo-inositol (1-18:1, 2-18:1) + phosphate in the cell envelope. PI 3-P phosphatase (1-18:1, 2-18:1), cell envelope, encoded by INP53 [YOR109W].
- H2O + 1-phosphatidyl-1D-myo-inositol 3,5-bisphosphate (1-18:1, 2-18:1) → phosphate + 1-phosphatidyl-1D-myo-inositol 3-phosphate (1-18:1, 2-18:1) in the cell envelope. PI 3,5-P2 phosphatase (1-18:1, 2-18:1), cell envelope, encoded by INP53 [YOR109W].
- H2O + 1-phosphatidyl-1D-myo-inositol 3,5-bisphosphate (1-16:0, 2-16:1) → phosphate + 1-phosphatidyl-1D-myo-inositol 3-phosphate (1-16:0, 2-16:1) in the cytoplasm. PI 3,5-P2 phosphatase (1-16:0, 2-16:1), cytoplasm, encoded by INP52 [YNL106C].
- H2O + 1-phosphatidyl-1D-myo-inositol 3-phosphate (1-16:0, 2-16:1) → phosphate + 1-phosphatidyl-1D-myo-inositol (1-16:0, 2-16:1) in the cytoplasm. PI 3-P phosphatase (1-16:0, 2-16:1), cytoplasm, encoded by YMR1 [YJR110W].
- 1-phosphatidyl-1D-myo-inositol (1-16:0, 2-16:1) → 0.809028 1-phosphatidyl-1D-myo-inositol backbone + 0.256429 C16:0 chain + 0.254413 C16:1 chain in the cytoplasm. 1-phosphatidyl-1D-myo-inositol (1-16:0, 2-16:1) [cytoplasm] SLIME rxn, no gene assigned.
- 0.0265829 ergosterol + 0.0069103 1-phosphatidyl-1D-myo-inositol backbone + 0.0068058 ergosterol ester backbone + 0.0014801 fatty acid backbone + 0.0059508 phosphatidyl-L-serine backbone + 0.025783 phosphatidylcholine backbone + 0.0069293 phosphatidylethanolamine backbone + 0.0068571 triglyceride backbone → lipid backbone in the cytoplasm. lipid backbone pseudoreaction, no gene assigned.
- lipid backbone + lipid chain → lipid in the cytoplasm. lipid pseudoreaction - merge, no gene assigned.
- 0.00226632 C18:0 chain + 0.00808584 C16:0 chain + 0.0237302 C16:1 chain + 0.00870664 C18:1 chain → lipid chain in the cytoplasm. lipid chain pseudoreaction, no gene assigned.
- H2O + 1-phosphatidyl-1D-myo-inositol 3-phosphate (1-16:0, 2-16:1) → phosphate + 1-phosphatidyl-1D-myo-inositol (1-16:0, 2-16:1) in the cytoplasm. PI 3-P phosphatase (1-16:0, 2-16:1), cytoplasm, encoded by INP52 [YNL106C].
- H2O + 1-phosphatidyl-1D-myo-inositol 3-phosphate (1-16:0, 2-16:1) → phosphate + 1-phosphatidyl-1D-myo-inositol (1-16:0, 2-16:1) in the cytoplasm. PI 3-P phosphatase (1-16:0, 2-16:1), cytoplasm, encoded by INP53 [YOR109W].
- H2O + 1-phosphatidyl-1D-myo-inositol 3,5-bisphosphate (1-16:0, 2-16:1) → phosphate + 1-phosphatidyl-1D-myo-inositol 3-phosphate (1-16:0, 2-16:1) in the cytoplasm. PI 3,5-P2 phosphatase (1-16:0, 2-16:1), cytoplasm, encoded by INP53 [YOR109W].
- H2O + 1-phosphatidyl-1D-myo-inositol 3,5-bisphosphate (1-16:1, 2-16:1) → phosphate + 1-phosphatidyl-1D-myo-inositol 3-phosphate (1-16:1, 2-16:1) in the cytoplasm. PI 3,5-P2 phosphatase (1-16:1, 2-16:1), cytoplasm, encoded by INP52 [YNL106C].
- H2O + 1-phosphatidyl-1D-myo-inositol 3-phosphate (1-16:1, 2-16:1) → phosphate + 1-phosphatidyl-1D-myo-inositol (1-16:1, 2-16:1) in the cytoplasm. PI 3-P phosphatase (1-16:1, 2-16:1), cytoplasm, encoded by YMR1 [YJR110W].
- 1-phosphatidyl-1D-myo-inositol (1-16:1, 2-16:1) → 0.807012 1-phosphatidyl-1D-myo-inositol backbone + 0.508826 C16:1 chain in the cytoplasm. 1-phosphatidyl-1D-myo-inositol (1-16:1, 2-16:1) [cytoplasm] SLIME rxn, no gene assigned.
- H2O + 1-phosphatidyl-1D-myo-inositol 3-phosphate (1-16:1, 2-16:1) → phosphate + 1-phosphatidyl-1D-myo-inositol (1-16:1, 2-16:1) in the cytoplasm. PI 3-P phosphatase (1-16:1, 2-16:1), cytoplasm, encoded by INP52 [YNL106C].
- H2O + 1-phosphatidyl-1D-myo-inositol 3-phosphate (1-16:1, 2-16:1) → phosphate + 1-phosphatidyl-1D-myo-inositol (1-16:1, 2-16:1) in the cytoplasm. PI 3-P phosphatase (1-16:1, 2-16:1), cytoplasm, encoded by INP53 [YOR109W].
- H2O + 1-phosphatidyl-1D-myo-inositol 3,5-bisphosphate (1-16:1, 2-16:1) → phosphate + 1-phosphatidyl-1D-myo-inositol 3-phosphate (1-16:1, 2-16:1) in the cytoplasm. PI 3,5-P2 phosphatase (1-16:1, 2-16:1), cytoplasm, encoded by INP53 [YOR109W].
- H2O + 1-phosphatidyl-1D-myo-inositol 3,5-bisphosphate (1-18:0, 2-16:1) → phosphate + 1-phosphatidyl-1D-myo-inositol 3-phosphate (1-18:0, 2-16:1) in the cytoplasm. PI 3,5-P2 phosphatase (1-18:0, 2-16:1), cytoplasm, encoded by INP52 [YNL106C].
- H2O + 1-phosphatidyl-1D-myo-inositol 3-phosphate (1-18:0, 2-16:1) → phosphate + 1-phosphatidyl-1D-myo-inositol (1-18:0, 2-16:1) in the cytoplasm. PI 3-P phosphatase (1-18:0, 2-16:1), cytoplasm, encoded by YMR1 [YJR110W].
- 1-phosphatidyl-1D-myo-inositol (1-18:0, 2-16:1) → 0.284483 C18:0 chain + 0.837082 1-phosphatidyl-1D-myo-inositol backbone + 0.254413 C16:1 chain in the cytoplasm. 1-phosphatidyl-1D-myo-inositol (1-18:0, 2-16:1) [cytoplasm] SLIME rxn, no gene assigned.
- H2O + 1-phosphatidyl-1D-myo-inositol 3-phosphate (1-18:0, 2-16:1) → phosphate + 1-phosphatidyl-1D-myo-inositol (1-18:0, 2-16:1) in the cytoplasm. PI 3-P phosphatase (1-18:0, 2-16:1), cytoplasm, encoded by INP52 [YNL106C].
- H2O + 1-phosphatidyl-1D-myo-inositol 3-phosphate (1-18:0, 2-16:1) → phosphate + 1-phosphatidyl-1D-myo-inositol (1-18:0, 2-16:1) in the cytoplasm. PI 3-P phosphatase (1-18:0, 2-16:1), cytoplasm, encoded by INP53 [YOR109W].
- H2O + 1-phosphatidyl-1D-myo-inositol 3,5-bisphosphate (1-18:0, 2-16:1) → phosphate + 1-phosphatidyl-1D-myo-inositol 3-phosphate (1-18:0, 2-16:1) in the cytoplasm. PI 3,5-P2 phosphatase (1-18:0, 2-16:1), cytoplasm, encoded by INP53 [YOR109W].
- H2O + 1-phosphatidyl-1D-myo-inositol 3,5-bisphosphate (1-18:1, 2-16:1) → phosphate + 1-phosphatidyl-1D-myo-inositol 3-phosphate (1-18:1, 2-16:1) in the cytoplasm. PI 3,5-P2 phosphatase (1-18:1, 2-16:1), cytoplasm, encoded by INP52 [YNL106C].
- H2O + 1-phosphatidyl-1D-myo-inositol 3-phosphate (1-18:1, 2-16:1) → phosphate + 1-phosphatidyl-1D-myo-inositol (1-18:1, 2-16:1) in the cytoplasm. PI 3-P phosphatase (1-18:1, 2-16:1), cytoplasm, encoded by YMR1 [YJR110W].
- 1-phosphatidyl-1D-myo-inositol (1-18:1, 2-16:1) → 0.835066 1-phosphatidyl-1D-myo-inositol backbone + 0.254413 C16:1 chain + 0.282467 C18:1 chain in the cytoplasm. 1-phosphatidyl-1D-myo-inositol (1-18:1, 2-16:1) [cytoplasm] SLIME rxn, no gene assigned.
- H2O + 1-phosphatidyl-1D-myo-inositol 3-phosphate (1-18:1, 2-16:1) → phosphate + 1-phosphatidyl-1D-myo-inositol (1-18:1, 2-16:1) in the cytoplasm. PI 3-P phosphatase (1-18:1, 2-16:1), cytoplasm, encoded by INP52 [YNL106C].
- H2O + 1-phosphatidyl-1D-myo-inositol 3-phosphate (1-18:1, 2-16:1) → phosphate + 1-phosphatidyl-1D-myo-inositol (1-18:1, 2-16:1) in the cytoplasm. PI 3-P phosphatase (1-18:1, 2-16:1), cytoplasm, encoded by INP53 [YOR109W].
- H2O + 1-phosphatidyl-1D-myo-inositol 3,5-bisphosphate (1-18:1, 2-16:1) → phosphate + 1-phosphatidyl-1D-myo-inositol 3-phosphate (1-18:1, 2-16:1) in the cytoplasm. PI 3,5-P2 phosphatase (1-18:1, 2-16:1), cytoplasm, encoded by INP53 [YOR109W].
- H2O + 1-phosphatidyl-1D-myo-inositol 3,5-bisphosphate (1-16:0, 2-18:1) → phosphate + 1-phosphatidyl-1D-myo-inositol 3-phosphate (1-16:0, 2-18:1) in the cytoplasm. PI 3,5-P2 phosphatase (1-16:0, 2-18:1), cytoplasm, encoded by INP52 [YNL106C].
- H2O + 1-phosphatidyl-1D-myo-inositol 3-phosphate (1-16:0, 2-18:1) → phosphate + 1-phosphatidyl-1D-myo-inositol (1-16:0, 2-18:1) in the cytoplasm. PI 3-P phosphatase (1-16:0, 2-18:1), cytoplasm, encoded by YMR1 [YJR110W].
- 1-phosphatidyl-1D-myo-inositol (1-16:0, 2-18:1) → 0.837082 1-phosphatidyl-1D-myo-inositol backbone + 0.256429 C16:0 chain + 0.282467 C18:1 chain in the cytoplasm. 1-phosphatidyl-1D-myo-inositol (1-16:0, 2-18:1) [cytoplasm] SLIME rxn, no gene assigned.
- H2O + 1-phosphatidyl-1D-myo-inositol 3-phosphate (1-16:0, 2-18:1) → phosphate + 1-phosphatidyl-1D-myo-inositol (1-16:0, 2-18:1) in the cytoplasm. PI 3-P phosphatase (1-16:0, 2-18:1), cytoplasm, encoded by INP52 [YNL106C].
- H2O + 1-phosphatidyl-1D-myo-inositol 3-phosphate (1-16:0, 2-18:1) → phosphate + 1-phosphatidyl-1D-myo-inositol (1-16:0, 2-18:1) in the cytoplasm. PI 3-P phosphatase (1-16:0, 2-18:1), cytoplasm, encoded by INP53 [YOR109W].
- H2O + 1-phosphatidyl-1D-myo-inositol 3,5-bisphosphate (1-16:0, 2-18:1) → phosphate + 1-phosphatidyl-1D-myo-inositol 3-phosphate (1-16:0, 2-18:1) in the cytoplasm. PI 3,5-P2 phosphatase (1-16:0, 2-18:1), cytoplasm, encoded by INP53 [YOR109W].
- H2O + 1-phosphatidyl-1D-myo-inositol 3,5-bisphosphate (1-16:1, 2-18:1) → phosphate + 1-phosphatidyl-1D-myo-inositol 3-phosphate (1-16:1, 2-18:1) in the cytoplasm. PI 3,5-P2 phosphatase (1-16:1, 2-18:1), cytoplasm, encoded by INP52 [YNL106C].
- H2O + 1-phosphatidyl-1D-myo-inositol 3-phosphate (1-16:1, 2-18:1) → phosphate + 1-phosphatidyl-1D-myo-inositol (1-16:1, 2-18:1) in the cytoplasm. PI 3-P phosphatase (1-16:1, 2-18:1), cytoplasm, encoded by YMR1 [YJR110W].
- 1-phosphatidyl-1D-myo-inositol (1-16:1, 2-18:1) → 0.835066 1-phosphatidyl-1D-myo-inositol backbone + 0.254413 C16:1 chain + 0.282467 C18:1 chain in the cytoplasm. 1-phosphatidyl-1D-myo-inositol (1-16:1, 2-18:1) [cytoplasm] SLIME rxn, no gene assigned.
- H2O + 1-phosphatidyl-1D-myo-inositol 3-phosphate (1-16:1, 2-18:1) → phosphate + 1-phosphatidyl-1D-myo-inositol (1-16:1, 2-18:1) in the cytoplasm. PI 3-P phosphatase (1-16:1, 2-18:1), cytoplasm, encoded by INP52 [YNL106C].
- H2O + 1-phosphatidyl-1D-myo-inositol 3-phosphate (1-16:1, 2-18:1) → phosphate + 1-phosphatidyl-1D-myo-inositol (1-16:1, 2-18:1) in the cytoplasm. PI 3-P phosphatase (1-16:1, 2-18:1), cytoplasm, encoded by INP53 [YOR109W].
- H2O + 1-phosphatidyl-1D-myo-inositol 3,5-bisphosphate (1-16:1, 2-18:1) → phosphate + 1-phosphatidyl-1D-myo-inositol 3-phosphate (1-16:1, 2-18:1) in the cytoplasm. PI 3,5-P2 phosphatase (1-16:1, 2-18:1), cytoplasm, encoded by INP53 [YOR109W].
- H2O + 1-phosphatidyl-1D-myo-inositol 3,5-bisphosphate (1-18:0, 2-18:1) → phosphate + 1-phosphatidyl-1D-myo-inositol 3-phosphate (1-18:0, 2-18:1) in the cytoplasm. PI 3,5-P2 phosphatase (1-18:0, 2-18:1), cytoplasm, encoded by INP52 [YNL106C].
- H2O + 1-phosphatidyl-1D-myo-inositol 3-phosphate (1-18:0, 2-18:1) → phosphate + 1-phosphatidyl-1D-myo-inositol (1-18:0, 2-18:1) in the cytoplasm. PI 3-P phosphatase (1-18:0, 2-18:1), cytoplasm, encoded by YMR1 [YJR110W].
- 1-phosphatidyl-1D-myo-inositol (1-18:0, 2-18:1) → 0.284483 C18:0 chain + 0.865136 1-phosphatidyl-1D-myo-inositol backbone + 0.282467 C18:1 chain in the cytoplasm. 1-phosphatidyl-1D-myo-inositol (1-18:0, 2-18:1) [cytoplasm] SLIME rxn, no gene assigned.
- H2O + 1-phosphatidyl-1D-myo-inositol 3-phosphate (1-18:0, 2-18:1) → phosphate + 1-phosphatidyl-1D-myo-inositol (1-18:0, 2-18:1) in the cytoplasm. PI 3-P phosphatase (1-18:0, 2-18:1), cytoplasm, encoded by INP52 [YNL106C].
- H2O + 1-phosphatidyl-1D-myo-inositol 3-phosphate (1-18:0, 2-18:1) → phosphate + 1-phosphatidyl-1D-myo-inositol (1-18:0, 2-18:1) in the cytoplasm. PI 3-P phosphatase (1-18:0, 2-18:1), cytoplasm, encoded by INP53 [YOR109W].
- H2O + 1-phosphatidyl-1D-myo-inositol 3,5-bisphosphate (1-18:0, 2-18:1) → phosphate + 1-phosphatidyl-1D-myo-inositol 3-phosphate (1-18:0, 2-18:1) in the cytoplasm. PI 3,5-P2 phosphatase (1-18:0, 2-18:1), cytoplasm, encoded by INP53 [YOR109W].
- H2O + 1-phosphatidyl-1D-myo-inositol 3,5-bisphosphate (1-18:1, 2-18:1) → phosphate + 1-phosphatidyl-1D-myo-inositol 3-phosphate (1-18:1, 2-18:1) in the cytoplasm. PI 3,5-P2 phosphatase (1-18:1, 2-18:1), cytoplasm, encoded by INP52 [YNL106C].
- H2O + 1-phosphatidyl-1D-myo-inositol 3-phosphate (1-18:1, 2-18:1) → phosphate + 1-phosphatidyl-1D-myo-inositol (1-18:1, 2-18:1) in the cytoplasm. PI 3-P phosphatase (1-18:1, 2-18:1), cytoplasm, encoded by YMR1 [YJR110W].
- 1-phosphatidyl-1D-myo-inositol (1-18:1, 2-18:1) → 0.86312 1-phosphatidyl-1D-myo-inositol backbone + 0.564934 C18:1 chain in the cytoplasm. 1-phosphatidyl-1D-myo-inositol (1-18:1, 2-18:1) [cytoplasm] SLIME rxn, no gene assigned.
- H2O + 1-phosphatidyl-1D-myo-inositol 3-phosphate (1-18:1, 2-18:1) → phosphate + 1-phosphatidyl-1D-myo-inositol (1-18:1, 2-18:1) in the cytoplasm. PI 3-P phosphatase (1-18:1, 2-18:1), cytoplasm, encoded by INP52 [YNL106C].
- H2O + 1-phosphatidyl-1D-myo-inositol 3-phosphate (1-18:1, 2-18:1) → phosphate + 1-phosphatidyl-1D-myo-inositol (1-18:1, 2-18:1) in the cytoplasm. PI 3-P phosphatase (1-18:1, 2-18:1), cytoplasm, encoded by INP53 [YOR109W].
- H2O + 1-phosphatidyl-1D-myo-inositol 3,5-bisphosphate (1-18:1, 2-18:1) → phosphate + 1-phosphatidyl-1D-myo-inositol 3-phosphate (1-18:1, 2-18:1) in the cytoplasm. PI 3,5-P2 phosphatase (1-18:1, 2-18:1), cytoplasm, encoded by INP53 [YOR109W].
- H2O + 1-phosphatidyl-1D-myo-inositol 4,5-bisphosphate (1-16:0, 2-16:1) → phosphate + 1-phosphatidyl-1D-myo-inositol 4-phosphate (1-16:0, 2-16:1) in the cytoplasm. PI 4,5-P2 phosphatase (1-16:0, 2-16:1), cytoplasm, encoded by INP51 [YIL002C].
- H2O + 1-phosphatidyl-1D-myo-inositol 4-phosphate (1-16:0, 2-16:1) → phosphate + 1-phosphatidyl-1D-myo-inositol (1-16:0, 2-16:1) in the cytoplasm. PI 4-P phosphatase (1-16:0, 2-16:1), cytoplasm, encoded by INP52 [YNL106C].
- H2O + 1-phosphatidyl-1D-myo-inositol 4-phosphate (1-16:0, 2-16:1) → phosphate + 1-phosphatidyl-1D-myo-inositol (1-16:0, 2-16:1) in the cytoplasm. PI 4-P phosphatase (1-16:0, 2-16:1), cytoplasm, encoded by INP53 [YOR109W].
- H2O + 1-phosphatidyl-1D-myo-inositol 4,5-bisphosphate (1-16:0, 2-16:1) → phosphate + 1-phosphatidyl-1D-myo-inositol 4-phosphate (1-16:0, 2-16:1) in the cytoplasm. PI 4,5-P2 phosphatase (1-16:0, 2-16:1), cytoplasm, encoded by INP52 [YNL106C].
- H2O + 1-phosphatidyl-1D-myo-inositol 4,5-bisphosphate (1-16:0, 2-16:1) → phosphate + 1-phosphatidyl-1D-myo-inositol 4-phosphate (1-16:0, 2-16:1) in the cytoplasm. PI 4,5-P2 phosphatase (1-16:0, 2-16:1), cytoplasm, encoded by INP53 [YOR109W].
- H2O + 1-phosphatidyl-1D-myo-inositol 4,5-bisphosphate (1-16:1, 2-16:1) → phosphate + 1-phosphatidyl-1D-myo-inositol 4-phosphate (1-16:1, 2-16:1) in the cytoplasm. PI 4,5-P2 phosphatase (1-16:1, 2-16:1), cytoplasm, encoded by INP51 [YIL002C].
- H2O + 1-phosphatidyl-1D-myo-inositol 4-phosphate (1-16:1, 2-16:1) → phosphate + 1-phosphatidyl-1D-myo-inositol (1-16:1, 2-16:1) in the cytoplasm. PI 4-P phosphatase (1-16:1, 2-16:1), cytoplasm, encoded by INP52 [YNL106C].
- H2O + 1-phosphatidyl-1D-myo-inositol 4-phosphate (1-16:1, 2-16:1) → phosphate + 1-phosphatidyl-1D-myo-inositol (1-16:1, 2-16:1) in the cytoplasm. PI 4-P phosphatase (1-16:1, 2-16:1), cytoplasm, encoded by INP53 [YOR109W].
- H2O + 1-phosphatidyl-1D-myo-inositol 4,5-bisphosphate (1-16:1, 2-16:1) → phosphate + 1-phosphatidyl-1D-myo-inositol 4-phosphate (1-16:1, 2-16:1) in the cytoplasm. PI 4,5-P2 phosphatase (1-16:1, 2-16:1), cytoplasm, encoded by INP52 [YNL106C].
- H2O + 1-phosphatidyl-1D-myo-inositol 4,5-bisphosphate (1-16:1, 2-16:1) → phosphate + 1-phosphatidyl-1D-myo-inositol 4-phosphate (1-16:1, 2-16:1) in the cytoplasm. PI 4,5-P2 phosphatase (1-16:1, 2-16:1), cytoplasm, encoded by INP53 [YOR109W].
- H2O + 1-phosphatidyl-1D-myo-inositol 4,5-bisphosphate (1-18:0, 2-16:1) → phosphate + 1-phosphatidyl-1D-myo-inositol 4-phosphate (1-18:0, 2-16:1) in the cytoplasm. PI 4,5-P2 phosphatase (1-18:0, 2-16:1), cytoplasm, encoded by INP51 [YIL002C].
- H2O + 1-phosphatidyl-1D-myo-inositol 4-phosphate (1-18:0, 2-16:1) → phosphate + 1-phosphatidyl-1D-myo-inositol (1-18:0, 2-16:1) in the cytoplasm. PI 4-P phosphatase (1-18:0, 2-16:1), cytoplasm, encoded by INP52 [YNL106C].
- H2O + 1-phosphatidyl-1D-myo-inositol 4-phosphate (1-18:0, 2-16:1) → phosphate + 1-phosphatidyl-1D-myo-inositol (1-18:0, 2-16:1) in the cytoplasm. PI 4-P phosphatase (1-18:0, 2-16:1), cytoplasm, encoded by INP53 [YOR109W].
- H2O + 1-phosphatidyl-1D-myo-inositol 4,5-bisphosphate (1-18:0, 2-16:1) → phosphate + 1-phosphatidyl-1D-myo-inositol 4-phosphate (1-18:0, 2-16:1) in the cytoplasm. PI 4,5-P2 phosphatase (1-18:0, 2-16:1), cytoplasm, encoded by INP52 [YNL106C].
- H2O + 1-phosphatidyl-1D-myo-inositol 4,5-bisphosphate (1-18:0, 2-16:1) → phosphate + 1-phosphatidyl-1D-myo-inositol 4-phosphate (1-18:0, 2-16:1) in the cytoplasm. PI 4,5-P2 phosphatase (1-18:0, 2-16:1), cytoplasm, encoded by INP53 [YOR109W].
- H2O + 1-phosphatidyl-1D-myo-inositol 4,5-bisphosphate (1-18:1, 2-16:1) → phosphate + 1-phosphatidyl-1D-myo-inositol 4-phosphate (1-18:1, 2-16:1) in the cytoplasm. PI 4,5-P2 phosphatase (1-18:1, 2-16:1), cytoplasm, encoded by INP51 [YIL002C].
- H2O + 1-phosphatidyl-1D-myo-inositol 4-phosphate (1-18:1, 2-16:1) → phosphate + 1-phosphatidyl-1D-myo-inositol (1-18:1, 2-16:1) in the cytoplasm. PI 4-P phosphatase (1-18:1, 2-16:1), cytoplasm, encoded by INP52 [YNL106C].
- H2O + 1-phosphatidyl-1D-myo-inositol 4-phosphate (1-18:1, 2-16:1) → phosphate + 1-phosphatidyl-1D-myo-inositol (1-18:1, 2-16:1) in the cytoplasm. PI 4-P phosphatase (1-18:1, 2-16:1), cytoplasm, encoded by INP53 [YOR109W].
- H2O + 1-phosphatidyl-1D-myo-inositol 4,5-bisphosphate (1-18:1, 2-16:1) → phosphate + 1-phosphatidyl-1D-myo-inositol 4-phosphate (1-18:1, 2-16:1) in the cytoplasm. PI 4,5-P2 phosphatase (1-18:1, 2-16:1), cytoplasm, encoded by INP52 [YNL106C].
- H2O + 1-phosphatidyl-1D-myo-inositol 4,5-bisphosphate (1-18:1, 2-16:1) → phosphate + 1-phosphatidyl-1D-myo-inositol 4-phosphate (1-18:1, 2-16:1) in the cytoplasm. PI 4,5-P2 phosphatase (1-18:1, 2-16:1), cytoplasm, encoded by INP53 [YOR109W].
- H2O + 1-phosphatidyl-1D-myo-inositol 4,5-bisphosphate (1-16:0, 2-18:1) → phosphate + 1-phosphatidyl-1D-myo-inositol 4-phosphate (1-16:0, 2-18:1) in the cytoplasm. PI 4,5-P2 phosphatase (1-16:0, 2-18:1), cytoplasm, encoded by INP51 [YIL002C].
- H2O + 1-phosphatidyl-1D-myo-inositol 4-phosphate (1-16:0, 2-18:1) → phosphate + 1-phosphatidyl-1D-myo-inositol (1-16:0, 2-18:1) in the cytoplasm. PI 4-P phosphatase (1-16:0, 2-18:1), cytoplasm, encoded by INP52 [YNL106C].
- H2O + 1-phosphatidyl-1D-myo-inositol 4-phosphate (1-16:0, 2-18:1) → phosphate + 1-phosphatidyl-1D-myo-inositol (1-16:0, 2-18:1) in the cytoplasm. PI 4-P phosphatase (1-16:0, 2-18:1), cytoplasm, encoded by INP53 [YOR109W].
- H2O + 1-phosphatidyl-1D-myo-inositol 4,5-bisphosphate (1-16:0, 2-18:1) → phosphate + 1-phosphatidyl-1D-myo-inositol 4-phosphate (1-16:0, 2-18:1) in the cytoplasm. PI 4,5-P2 phosphatase (1-16:0, 2-18:1), cytoplasm, encoded by INP52 [YNL106C].
- H2O + 1-phosphatidyl-1D-myo-inositol 4,5-bisphosphate (1-16:0, 2-18:1) → phosphate + 1-phosphatidyl-1D-myo-inositol 4-phosphate (1-16:0, 2-18:1) in the cytoplasm. PI 4,5-P2 phosphatase (1-16:0, 2-18:1), cytoplasm, encoded by INP53 [YOR109W].
- H2O + 1-phosphatidyl-1D-myo-inositol 4,5-bisphosphate (1-16:1, 2-18:1) → phosphate + 1-phosphatidyl-1D-myo-inositol 4-phosphate (1-16:1, 2-18:1) in the cytoplasm. PI 4,5-P2 phosphatase (1-16:1, 2-18:1), cytoplasm, encoded by INP51 [YIL002C].
- H2O + 1-phosphatidyl-1D-myo-inositol 4-phosphate (1-16:1, 2-18:1) → phosphate + 1-phosphatidyl-1D-myo-inositol (1-16:1, 2-18:1) in the cytoplasm. PI 4-P phosphatase (1-16:1, 2-18:1), cytoplasm, encoded by INP52 [YNL106C].
- H2O + 1-phosphatidyl-1D-myo-inositol 4-phosphate (1-16:1, 2-18:1) → phosphate + 1-phosphatidyl-1D-myo-inositol (1-16:1, 2-18:1) in the cytoplasm. PI 4-P phosphatase (1-16:1, 2-18:1), cytoplasm, encoded by INP53 [YOR109W].
- H2O + 1-phosphatidyl-1D-myo-inositol 4,5-bisphosphate (1-16:1, 2-18:1) → phosphate + 1-phosphatidyl-1D-myo-inositol 4-phosphate (1-16:1, 2-18:1) in the cytoplasm. PI 4,5-P2 phosphatase (1-16:1, 2-18:1), cytoplasm, encoded by INP52 [YNL106C].
- H2O + 1-phosphatidyl-1D-myo-inositol 4,5-bisphosphate (1-16:1, 2-18:1) → phosphate + 1-phosphatidyl-1D-myo-inositol 4-phosphate (1-16:1, 2-18:1) in the cytoplasm. PI 4,5-P2 phosphatase (1-16:1, 2-18:1), cytoplasm, encoded by INP53 [YOR109W].
- H2O + 1-phosphatidyl-1D-myo-inositol 4,5-bisphosphate (1-18:0, 2-18:1) → phosphate + 1-phosphatidyl-1D-myo-inositol 4-phosphate (1-18:0, 2-18:1) in the cytoplasm. PI 4,5-P2 phosphatase (1-18:0, 2-18:1), cytoplasm, encoded by INP51 [YIL002C].
- H2O + 1-phosphatidyl-1D-myo-inositol 4-phosphate (1-18:0, 2-18:1) → phosphate + 1-phosphatidyl-1D-myo-inositol (1-18:0, 2-18:1) in the cytoplasm. PI 4-P phosphatase (1-18:0, 2-18:1), cytoplasm, encoded by INP52 [YNL106C].
- H2O + 1-phosphatidyl-1D-myo-inositol 4-phosphate (1-18:0, 2-18:1) → phosphate + 1-phosphatidyl-1D-myo-inositol (1-18:0, 2-18:1) in the cytoplasm. PI 4-P phosphatase (1-18:0, 2-18:1), cytoplasm, encoded by INP53 [YOR109W].
- H2O + 1-phosphatidyl-1D-myo-inositol 4,5-bisphosphate (1-18:0, 2-18:1) → phosphate + 1-phosphatidyl-1D-myo-inositol 4-phosphate (1-18:0, 2-18:1) in the cytoplasm. PI 4,5-P2 phosphatase (1-18:0, 2-18:1), cytoplasm, encoded by INP52 [YNL106C].
- H2O + 1-phosphatidyl-1D-myo-inositol 4,5-bisphosphate (1-18:0, 2-18:1) → phosphate + 1-phosphatidyl-1D-myo-inositol 4-phosphate (1-18:0, 2-18:1) in the cytoplasm. PI 4,5-P2 phosphatase (1-18:0, 2-18:1), cytoplasm, encoded by INP53 [YOR109W].
- H2O + 1-phosphatidyl-1D-myo-inositol 4,5-bisphosphate (1-18:1, 2-18:1) → phosphate + 1-phosphatidyl-1D-myo-inositol 4-phosphate (1-18:1, 2-18:1) in the cytoplasm. PI 4,5-P2 phosphatase (1-18:1, 2-18:1), cytoplasm, encoded by INP51 [YIL002C].
- H2O + 1-phosphatidyl-1D-myo-inositol 4-phosphate (1-18:1, 2-18:1) → phosphate + 1-phosphatidyl-1D-myo-inositol (1-18:1, 2-18:1) in the cytoplasm. PI 4-P phosphatase (1-18:1, 2-18:1), cytoplasm, encoded by INP52 [YNL106C].
- H2O + 1-phosphatidyl-1D-myo-inositol 4-phosphate (1-18:1, 2-18:1) → phosphate + 1-phosphatidyl-1D-myo-inositol (1-18:1, 2-18:1) in the cytoplasm. PI 4-P phosphatase (1-18:1, 2-18:1), cytoplasm, encoded by INP53 [YOR109W].
- H2O + 1-phosphatidyl-1D-myo-inositol 4,5-bisphosphate (1-18:1, 2-18:1) → phosphate + 1-phosphatidyl-1D-myo-inositol 4-phosphate (1-18:1, 2-18:1) in the cytoplasm. PI 4,5-P2 phosphatase (1-18:1, 2-18:1), cytoplasm, encoded by INP52 [YNL106C].
- H2O + 1-phosphatidyl-1D-myo-inositol 4,5-bisphosphate (1-18:1, 2-18:1) → phosphate + 1-phosphatidyl-1D-myo-inositol 4-phosphate (1-18:1, 2-18:1) in the cytoplasm. PI 4,5-P2 phosphatase (1-18:1, 2-18:1), cytoplasm, encoded by INP53 [YOR109W].
- H2O + 1-phosphatidyl-1D-myo-inositol 4,5-bisphosphate (1-16:0, 2-16:1) → phosphate + 1-phosphatidyl-1D-myo-inositol 4-phosphate (1-16:0, 2-16:1) in the endoplasmic reticulum membrane. PI 4,5-P2 phosphatase (1-16:0, 2-16:1), ER membrane, encoded by INP54 [YOL065C].
- H2O + 1-phosphatidyl-1D-myo-inositol 4-phosphate (1-16:0, 2-16:1) → phosphate + 1-phosphatidyl-1D-myo-inositol (1-16:0, 2-16:1) in the endoplasmic reticulum membrane. PI 4-P phosphatase (1-16:0, 2-16:1), ER membrane, encoded by SAC1 [YKL212W].
- H2O + 1-phosphatidyl-1D-myo-inositol 4,5-bisphosphate (1-16:1, 2-16:1) → phosphate + 1-phosphatidyl-1D-myo-inositol 4-phosphate (1-16:1, 2-16:1) in the endoplasmic reticulum membrane. PI 4,5-P2 phosphatase (1-16:1, 2-16:1), ER membrane, encoded by INP54 [YOL065C].
- H2O + 1-phosphatidyl-1D-myo-inositol 4-phosphate (1-16:1, 2-16:1) → phosphate + 1-phosphatidyl-1D-myo-inositol (1-16:1, 2-16:1) in the endoplasmic reticulum membrane. PI 4-P phosphatase (1-16:1, 2-16:1), ER membrane, encoded by SAC1 [YKL212W].
- H2O + 1-phosphatidyl-1D-myo-inositol 4,5-bisphosphate (1-18:0, 2-16:1) → phosphate + 1-phosphatidyl-1D-myo-inositol 4-phosphate (1-18:0, 2-16:1) in the endoplasmic reticulum membrane. PI 4,5-P2 phosphatase (1-18:0, 2-16:1), ER membrane, encoded by INP54 [YOL065C].
- H2O + 1-phosphatidyl-1D-myo-inositol 4-phosphate (1-18:0, 2-16:1) → phosphate + 1-phosphatidyl-1D-myo-inositol (1-18:0, 2-16:1) in the endoplasmic reticulum membrane. PI 4-P phosphatase (1-18:0, 2-16:1), ER membrane, encoded by SAC1 [YKL212W].
- H2O + 1-phosphatidyl-1D-myo-inositol 4,5-bisphosphate (1-18:1, 2-16:1) → phosphate + 1-phosphatidyl-1D-myo-inositol 4-phosphate (1-18:1, 2-16:1) in the endoplasmic reticulum membrane. PI 4,5-P2 phosphatase (1-18:1, 2-16:1), ER membrane, encoded by INP54 [YOL065C].
- H2O + 1-phosphatidyl-1D-myo-inositol 4-phosphate (1-18:1, 2-16:1) → phosphate + 1-phosphatidyl-1D-myo-inositol (1-18:1, 2-16:1) in the endoplasmic reticulum membrane. PI 4-P phosphatase (1-18:1, 2-16:1), ER membrane, encoded by SAC1 [YKL212W].
- H2O + 1-phosphatidyl-1D-myo-inositol 4,5-bisphosphate (1-16:0, 2-18:1) → phosphate + 1-phosphatidyl-1D-myo-inositol 4-phosphate (1-16:0, 2-18:1) in the endoplasmic reticulum membrane. PI 4,5-P2 phosphatase (1-16:0, 2-18:1), ER membrane, encoded by INP54 [YOL065C].
- H2O + 1-phosphatidyl-1D-myo-inositol 4-phosphate (1-16:0, 2-18:1) → phosphate + 1-phosphatidyl-1D-myo-inositol (1-16:0, 2-18:1) in the endoplasmic reticulum membrane. PI 4-P phosphatase (1-16:0, 2-18:1), ER membrane, encoded by SAC1 [YKL212W].
- H2O + 1-phosphatidyl-1D-myo-inositol 4,5-bisphosphate (1-16:1, 2-18:1) → phosphate + 1-phosphatidyl-1D-myo-inositol 4-phosphate (1-16:1, 2-18:1) in the endoplasmic reticulum membrane. PI 4,5-P2 phosphatase (1-16:1, 2-18:1), ER membrane, encoded by INP54 [YOL065C].
- H2O + 1-phosphatidyl-1D-myo-inositol 4-phosphate (1-16:1, 2-18:1) → phosphate + 1-phosphatidyl-1D-myo-inositol (1-16:1, 2-18:1) in the endoplasmic reticulum membrane. PI 4-P phosphatase (1-16:1, 2-18:1), ER membrane, encoded by SAC1 [YKL212W].
- H2O + 1-phosphatidyl-1D-myo-inositol 4,5-bisphosphate (1-18:0, 2-18:1) → phosphate + 1-phosphatidyl-1D-myo-inositol 4-phosphate (1-18:0, 2-18:1) in the endoplasmic reticulum membrane. PI 4,5-P2 phosphatase (1-18:0, 2-18:1), ER membrane, encoded by INP54 [YOL065C].
- H2O + 1-phosphatidyl-1D-myo-inositol 4-phosphate (1-18:0, 2-18:1) → phosphate + 1-phosphatidyl-1D-myo-inositol (1-18:0, 2-18:1) in the endoplasmic reticulum membrane. PI 4-P phosphatase (1-18:0, 2-18:1), ER membrane, encoded by SAC1 [YKL212W].
- H2O + 1-phosphatidyl-1D-myo-inositol 4,5-bisphosphate (1-18:1, 2-18:1) → phosphate + 1-phosphatidyl-1D-myo-inositol 4-phosphate (1-18:1, 2-18:1) in the endoplasmic reticulum membrane. PI 4,5-P2 phosphatase (1-18:1, 2-18:1), ER membrane, encoded by INP54 [YOL065C].
- H2O + 1-phosphatidyl-1D-myo-inositol 4-phosphate (1-18:1, 2-18:1) → phosphate + 1-phosphatidyl-1D-myo-inositol (1-18:1, 2-18:1) in the endoplasmic reticulum membrane. PI 4-P phosphatase (1-18:1, 2-18:1), ER membrane, encoded by SAC1 [YKL212W].
- H2O + 1-acyl-sn-glycerol 3-phosphate (16:0) → phosphate + 1-monoglyceride (16:0) in the cytoplasm. lysoPA phosphatase (16:0), cytoplasm, encoded by PHM8 [YER037W].
- H2O + 1-acyl-sn-glycerol 3-phosphate (16:1) → phosphate + 1-monoglyceride (16:1) in the cytoplasm. lysoPA phosphatase (16:1), cytoplasm, encoded by PHM8 [YER037W].
- H2O + 1-acyl-sn-glycerol 3-phosphate (18:0) → phosphate + 1-monoglyceride (18:0) in the cytoplasm. lysoPA phosphatase (18:0), cytoplasm, encoded by PHM8 [YER037W].
- H2O + 1-acyl-sn-glycerol 3-phosphate (18:1) → phosphate + 1-monoglyceride (18:1) in the cytoplasm. lysoPA phosphatase (18:1), cytoplasm, encoded by PHM8 [YER037W].
- H2O + 1-acyl-sn-glycerol 3-phosphate (16:0) → phosphate + 1-monoglyceride (16:0) in the vacuolar membrane. lysoPA phosphatase (16:0), vacuolar membrane, encoded by DPP1 [YDR284C].
- H2O + 1-acyl-sn-glycerol 3-phosphate (16:1) → phosphate + 1-monoglyceride (16:1) in the vacuolar membrane. lysoPA phosphatase (16:1), vacuolar membrane, encoded by DPP1 [YDR284C].
- H2O + 1-acyl-sn-glycerol 3-phosphate (18:0) → phosphate + 1-monoglyceride (18:0) in the vacuolar membrane. lysoPA phosphatase (18:0), vacuolar membrane, encoded by DPP1 [YDR284C].
- H2O + 1-acyl-sn-glycerol 3-phosphate (18:1) → phosphate + 1-monoglyceride (18:1) in the vacuolar membrane. lysoPA phosphatase (18:1), vacuolar membrane, encoded by DPP1 [YDR284C].
- H2O + 1-acyl-sn-glycerol 3-phosphate (16:0) → phosphate + 1-monoglyceride (16:0) in the Golgi membrane. lysoPA phosphatase (16:0), Golgi membrane, encoded by LPP1 [YDR503C].
- H2O + 1-acyl-sn-glycerol 3-phosphate (16:1) → phosphate + 1-monoglyceride (16:1) in the Golgi membrane. lysoPA phosphatase (16:1), Golgi membrane, encoded by LPP1 [YDR503C].
- H2O + 1-acyl-sn-glycerol 3-phosphate (18:0) → phosphate + 1-monoglyceride (18:0) in the Golgi membrane. lysoPA phosphatase (18:0), Golgi membrane, encoded by LPP1 [YDR503C].
- H2O + 1-acyl-sn-glycerol 3-phosphate (18:1) → phosphate + 1-monoglyceride (18:1) in the Golgi membrane. lysoPA phosphatase (18:1), Golgi membrane, encoded by LPP1 [YDR503C].
- ergosteryl palmitoleate + H2O → ergosterol + H+ + palmitoleate in the lipid particle. ergosteryl ester hydrolase (16:1), lipid particle, encoded by TGL1 [YKL140W].
- CoA + ATP + palmitoleate → diphosphate + AMP + palmitoleoyl-CoA(4-) in the lipid particle. fatty-acid--CoA ligase (hexadecenoate), lipid particle, encoded by FAA4 [YMR246W].
- diphosphate + AMP + palmitoleoyl-CoA(4-) → CoA + ATP + palmitoleate in the lipid particle. fatty-acid--CoA ligase (hexadecenoate), lipid particle, encoded by FAA4 [YMR246W].
- CoA + ATP + palmitoleate → diphosphate + AMP + palmitoleoyl-CoA(4-) in the lipid particle. fatty-acid--CoA ligase (hexadecenoate), lipid particle, encoded by FAA1 [YOR317W].
- diphosphate + AMP + palmitoleoyl-CoA(4-) → CoA + ATP + palmitoleate in the lipid particle. fatty-acid--CoA ligase (hexadecenoate), lipid particle, encoded by FAA1 [YOR317W].
- palmitoleoyl-CoA(4-) + glycerol 3-phosphate → CoA + 1-acyl-sn-glycerol 3-phosphate (16:1) in the lipid particle. glycerol-3-phosphate acyltransferase (16:1), lipid particle, encoded by GPT2 [YKR067W].
- oleoyl-CoA + 1-acyl-sn-glycerol 3-phosphate (16:1) → CoA + phosphatidate (1-16:1, 2-18:1) in the lipid particle. 1-acyl-sn-glycerol-3-phosphate acyltransferase (1-16:1, 2-18:1), lipid particle, encoded by SLC1 [YDL052C].
- oleoyl-CoA + 1-acyl-sn-glycerol 3-phosphate (16:1) → CoA + phosphatidate (1-16:1, 2-18:1) in the lipid particle. 1-acyl-sn-glycerol-3-phosphate acyltransferase (1-16:1, 2-18:1), lipid particle, encoded by TGL4 [YKR089C].
- oleoyl-CoA + 1-acyl-sn-glycerol 3-phosphate (16:1) → CoA + phosphatidate (1-16:1, 2-18:1) in the lipid particle. 1-acyl-sn-glycerol-3-phosphate acyltransferase (1-16:1, 2-18:1), lipid particle, encoded by TGL5 [YOR081C].
- palmitoleoyl-CoA(4-) + dihydroxyacetone phosphate → CoA + acylglycerone phosphate (16:1) in the lipid particle. dihydroxyacetone phosphate acyltransferase (16:1), lipid particle, encoded by GPT2 [YKR067W].
- H+ + acylglycerone phosphate (16:1) + NADPH → 1-acyl-sn-glycerol 3-phosphate (16:1) + NADP(+) in the lipid particle. acyl dhap reductase (16:1), lipid particle, encoded by AYR1 [YIL124W].
- palmitoleoyl-CoA(4-) + diglyceride (1-16:0, 2-16:1) → CoA + triglyceride (1-16:0, 2-16:1, 3-16:1) in the lipid particle. diacylglycerol acyltransferase (1-16:0, 2-16:1, 3-16:1), lipid particle, encoded by DGA1 [YOR245C].
- triglyceride (1-16:0, 2-16:1, 3-16:1) + H2O → H+ + palmitoleate + diglyceride (1-16:0, 2-16:1) in the lipid particle. TAG lipase (1-16:0, 2-16:1, 3-16:1), lipid particle, encoded by LDH1 [YBR204C].
- palmitoyl-CoA + diglyceride (1-16:0, 2-16:1) → CoA + triglyceride (1-16:0, 2-16:1, 3-16:0) in the lipid particle. diacylglycerol acyltransferase (1-16:0, 2-16:1, 3-16:0), lipid particle, encoded by DGA1 [YOR245C].
- triglyceride (1-16:0, 2-16:1, 3-16:0) + H2O → H+ + palmitate + diglyceride (1-16:0, 2-16:1) in the lipid particle. TAG lipase (1-16:0, 2-16:1, 3-16:0), lipid particle, encoded by LDH1 [YBR204C].
- CoA + ATP + palmitate → diphosphate + AMP + palmitoyl-CoA in the lipid particle. fatty-acid--CoA ligase (hexadecanoate), lipid particle, encoded by FAA4 [YMR246W].
- diphosphate + AMP + palmitoyl-CoA → CoA + ATP + palmitate in the lipid particle. fatty-acid--CoA ligase (hexadecanoate), lipid particle, encoded by FAA4 [YMR246W].
- CoA + ATP + palmitate → diphosphate + AMP + palmitoyl-CoA in the lipid particle. fatty-acid--CoA ligase (hexadecanoate), lipid particle, encoded by FAA1 [YOR317W].
- diphosphate + AMP + palmitoyl-CoA → CoA + ATP + palmitate in the lipid particle. fatty-acid--CoA ligase (hexadecanoate), lipid particle, encoded by FAA1 [YOR317W].
- palmitoyl-CoA + glycerol 3-phosphate → CoA + 1-acyl-sn-glycerol 3-phosphate (16:0) in the lipid particle. glycerol-3-phosphate acyltransferase (16:0), lipid particle, encoded by GPT2 [YKR067W].
- oleoyl-CoA + 1-acyl-sn-glycerol 3-phosphate (16:0) → CoA + phosphatidate (1-16:0, 2-18:1) in the lipid particle. 1-acyl-sn-glycerol-3-phosphate acyltransferase (1-16:0, 2-18:1), lipid particle, encoded by SLC1 [YDL052C].
- oleoyl-CoA + 1-acyl-sn-glycerol 3-phosphate (16:0) → CoA + phosphatidate (1-16:0, 2-18:1) in the lipid particle. 1-acyl-sn-glycerol-3-phosphate acyltransferase (1-16:0, 2-18:1), lipid particle, encoded by TGL4 [YKR089C].
- oleoyl-CoA + 1-acyl-sn-glycerol 3-phosphate (16:0) → CoA + phosphatidate (1-16:0, 2-18:1) in the lipid particle. 1-acyl-sn-glycerol-3-phosphate acyltransferase (1-16:0, 2-18:1), lipid particle, encoded by TGL5 [YOR081C].
- palmitoyl-CoA + dihydroxyacetone phosphate → CoA + acylglycerone phosphate (16:0) in the lipid particle. dihydroxyacetone phosphate acyltransferase (16:0), lipid particle, encoded by GPT2 [YKR067W].
- H+ + acylglycerone phosphate (16:0) + NADPH → 1-acyl-sn-glycerol 3-phosphate (16:0) + NADP(+) in the lipid particle. acyl dhap reductase (16:0), lipid particle, encoded by AYR1 [YIL124W].
- palmitoyl-CoA + diglyceride (1-16:0, 2-18:1) → CoA + triglyceride (1-16:0, 2-18:1, 3-16:0) in the lipid particle. diacylglycerol acyltransferase (1-16:0, 2-18:1, 3-16:0), lipid particle, encoded by DGA1 [YOR245C].
- triglyceride (1-16:0, 2-18:1, 3-16:0) + H2O → H+ + palmitate + diglyceride (1-16:0, 2-18:1) in the lipid particle. TAG lipase (1-16:0, 2-18:1, 3-16:0), lipid particle, encoded by LDH1 [YBR204C].
- palmitoleoyl-CoA(4-) + diglyceride (1-16:0, 2-18:1) → CoA + triglyceride (1-16:0, 2-18:1, 3-16:1) in the lipid particle. diacylglycerol acyltransferase (1-16:0, 2-18:1, 3-16:1), lipid particle, encoded by DGA1 [YOR245C].
- triglyceride (1-16:0, 2-18:1, 3-16:1) + H2O → H+ + palmitoleate + diglyceride (1-16:0, 2-18:1) in the lipid particle. TAG lipase (1-16:0, 2-18:1, 3-16:1), lipid particle, encoded by LDH1 [YBR204C].
- stearoyl-CoA + diglyceride (1-16:0, 2-18:1) → CoA + triglyceride (1-16:0, 2-18:1, 3-18:0) in the lipid particle. diacylglycerol acyltransferase (1-16:0, 2-18:1, 3-18:0), lipid particle, encoded by DGA1 [YOR245C].
- triglyceride (1-16:0, 2-18:1, 3-18:0) + H2O → H+ + stearate + diglyceride (1-16:0, 2-18:1) in the lipid particle. TAG lipase (1-16:0, 2-18:1, 3-18:0), lipid particle, encoded by LDH1 [YBR204C].
- CoA + ATP + stearate → diphosphate + AMP + stearoyl-CoA in the lipid particle. fatty-acid--CoA ligase (octadecanoate), lipid particle, encoded by FAA4 [YMR246W].
- diphosphate + AMP + stearoyl-CoA → CoA + ATP + stearate in the lipid particle. fatty-acid--CoA ligase (octadecanoate), lipid particle, encoded by FAA4 [YMR246W].
- CoA + ATP + stearate → diphosphate + AMP + stearoyl-CoA in the lipid particle. fatty-acid--CoA ligase (octadecanoate), lipid particle, encoded by FAA1 [YOR317W].
- diphosphate + AMP + stearoyl-CoA → CoA + ATP + stearate in the lipid particle. fatty-acid--CoA ligase (octadecanoate), lipid particle, encoded by FAA1 [YOR317W].
- stearoyl-CoA + glycerol 3-phosphate → CoA + 1-acyl-sn-glycerol 3-phosphate (18:0) in the lipid particle. glycerol-3-phosphate acyltransferase (18:0), lipid particle, encoded by GPT2 [YKR067W].
- oleoyl-CoA + 1-acyl-sn-glycerol 3-phosphate (18:0) → CoA + phosphatidate (1-18:0, 2-18:1) in the lipid particle. 1-acyl-sn-glycerol-3-phosphate acyltransferase (1-18:0, 2-18:1), lipid particle, encoded by SLC1 [YDL052C].
- oleoyl-CoA + 1-acyl-sn-glycerol 3-phosphate (18:0) → CoA + phosphatidate (1-18:0, 2-18:1) in the lipid particle. 1-acyl-sn-glycerol-3-phosphate acyltransferase (1-18:0, 2-18:1), lipid particle, encoded by TGL4 [YKR089C].